A KEGG organism pathway
Organism: Cucumis sativus (cucumber) (Eukaryotes > Plants > Eudicots > Cucumber family) (part 11 of 13)
Derived from the reference map by orthology, which does not show that the pathway is active here.

[Further reactions]
  Estriol <=> 16alpha-Hydroxyestrone. Estriol + NAD+ <=> 16alpha-Hydroxyestrone + NADH + H+ (R04681, EC 1.1.1.62). Catalysed by 17beta-estradiol 17-dehydrogenase / very-long-chain 3-oxoacyl-CoA reductase: 101204853, 101206427.
  Estriol <=> 16alpha-Hydroxyestrone. Estriol + NADP+ <=> 16alpha-Hydroxyestrone + NADPH + H+ (R04682, EC 1.1.1.62). Catalysed by 17beta-estradiol 17-dehydrogenase / very-long-chain 3-oxoacyl-CoA reductase: 101204853, 101206427.
  Estrone <=> Estradiol-17beta. Estradiol-17beta + NADP+ <=> Estrone + NADPH + H+ (R02353, EC 1.1.1.62). Catalysed by 17beta-estradiol 17-dehydrogenase / very-long-chain 3-oxoacyl-CoA reductase: 101204853, 101206427.
  Thymidine <=> dTMP. ATP + Thymidine <=> ADP + dTMP (R01567, EC 2.7.1.21). Catalysed by thymidine kinase: 101217270, 101217271, 116402927.
  dTMP <=> dTDP. dTDP + H2O <=> dTMP + Orthophosphate (R02092, EC 3.6.1.5). Catalysed by apyrase: 101203551; apyrase: 101220305.
  dTDP <=> dTTP. dTTP + H2O <=> dTDP + Orthophosphate (R02095, EC 3.6.1.5). Catalysed by apyrase: 101203551; apyrase: 101220305.
  dTTP <=> dTMP. dTTP + H2O <=> dTMP + Diphosphate (R11323, EC 3.6.1.9). Catalysed by ectonucleotide pyrophosphatase/phosphodiesterase family member 1/3: 101204456.
  Thymidine <=> dTMP. dTMP + H2O <=> Thymidine + Orthophosphate (R01569, EC 3.1.3.5, 3.1.3.89). Catalysed by 5'/3'-nucleotidase: 101203747, 101206491; 5'-deoxynucleotidase: 101206032, 101213841.
  8-Amino-7-oxononanoate <=> 7,8-Diaminononanoate. Spermidine + 8-Amino-7-oxononanoate <=> N-(3-Aminopropyl)-4-aminobutanal + 7,8-Diaminononanoate (R13517, EC 2.6.1.127). Catalysed by bifunctional dethiobiotin synthetase / spermidine---8-amino-7-oxononanoate transaminase: 101216016.
  7,8-Diaminononanoate <=> 8-Amino-7-(carboxyamino)nonanoate. 7,8-Diaminononanoate + CO2 <=> 8-Amino-7-(carboxyamino)nonanoate (R12933, EC 6.3.3.3). Catalysed by bifunctional dethiobiotin synthetase / spermidine---8-amino-7-oxononanoate transaminase: 101216016.
  Biotin <=> Biotinyl-5'-AMP. ATP + Biotin <=> Diphosphate + Biotinyl-5'-AMP (R01074, EC 6.3.4.10, 6.3.4.11, 6.3.4.15, 6.3.4.9). Catalysed by biotin---protein ligase: 101206408.
  Biotinyl-5'-AMP <=> Holo-[carboxylase]. Biotinyl-5'-AMP + Apo-[carboxylase] <=> AMP + Holo-[carboxylase] (R05145, EC 6.3.4.10, 6.3.4.11, 6.3.4.15, 6.3.4.9). Catalysed by biotin---protein ligase: 101206408.
  Allantoate <=> (S)-Ureidoglycine. Allantoate + H2O <=> (S)-Ureidoglycine + Ammonia + CO2 (R02423, EC 3.5.3.9). Catalysed by allantoate deiminase: 101218785.
  (S)-Ureidoglycine <=> (S)-Ureidoglycolate. (S)-Ureidoglycine + H2O <=> (S)-Ureidoglycolate + Ammonia (R05554, EC 3.5.3.26). Catalysed by (S)-ureidoglycine aminohydrolase: 101218090.
  (S)-Ureidoglycolate <=> Ammonia + Glyoxylate. (S)-Ureidoglycolate + H2O <=> Glyoxylate + 2 Ammonia + CO2 (R00469, EC 3.5.1.116). Catalysed by ureidoglycolate amidohydrolase: 101216373.
  Urea <=> HCO3-. Urea + 2 H2O <=> HCO3- + 2 Ammonia (R13420, EC 3.5.1.5). Catalysed by urease: 101209590.
  HCO3- <=> CO2. HCO3- + H+ <=> CO2 + H2O (R10092, EC 4.2.1.1). Catalysed by carbonic anhydrase: 101212995, 101213998, 101214659, 101215090; carbonic anhydrase: 101202774, 101202816, 101202847, 101209642, 101214956, 101217021, 101221989, 101222229, 101222465, 105434962, 105435272.
  ADP-glucose <=> D-Glucose 1-phosphate. ADP-glucose + H2O <=> AMP + D-Glucose 1-phosphate (R00951, EC 3.6.1.21). Catalysed by ADP-sugar diphosphatase: 101208090.
  Starch <=> Dextrin. Starch <=> Dextrin + Maltose (R02112, EC 3.2.1.1, 3.2.1.2). Catalysed by alpha-amylase: 101202976, 101217339, 101219341; beta-amylase: 101203224, 101212987, 101213455, 101216744, 101217041, 101221739, 101222005.
  Maltodextrin <=> Maltose. Maltodextrin + H2O <=> Maltose (R11262, EC 3.2.1.1, 3.2.1.2). Catalysed by alpha-amylase: 101202976, 101217339, 101219341; beta-amylase: 101203224, 101212987, 101213455, 101216744, 101217041, 101221739, 101222005.
  Maltose <=> D-Glucose. Maltose + H2O <=> 2 D-Glucose (R00028, EC 3.2.1.20). Catalysed by alpha-glucosidase: 101216685.
  Maltose <=> D-Glucose. Amylose + n D-Glucose <=> n Maltose (R05196, EC 2.4.1.25). Catalysed by 4-alpha-glucanotransferase: 101208819, 101216247.
  6-Pyruvoyltetrahydropterin <=> 6-Lactoyl-5,6,7,8-tetrahydropterin. 6-Lactoyl-5,6,7,8-tetrahydropterin + NADP+ <=> 6-Pyruvoyltetrahydropterin + NADPH + H+ (R04285, EC 1.1.1.184). Catalysed by carbonyl reductase 1: 101205654, 101215260.
  7,8-Dihydrobiopterin <=> Sepiapterin. 7,8-Dihydrobiopterin + NADP+ <=> Sepiapterin + NADPH + H+ (R02975, EC 1.1.1.184). Catalysed by carbonyl reductase 1: 101205654, 101215260.
  4a-Hydroxytetrahydrobiopterin <=> Dihydrobiopterin. 4a-Hydroxytetrahydrobiopterin <=> Dihydrobiopterin + H2O (R04734, EC 4.2.1.96). Catalysed by 4a-hydroxytetrahydrobiopterin dehydratase: 101207464, 101220833.
  O-Acetyl-L-serine <=> S-Sulfo-L-cysteine. O-Acetyl-L-serine + Thiosulfate <=> S-Sulfo-L-cysteine + Acetate (R03132, EC 2.5.1.144). Catalysed by S-sulfo-L-cysteine synthase (O-acetyl-L-serine-dependent): 101212693.
  Naringenin <=> Naringenin 7-O-beta-D-glucoside. Naringenin 7-O-beta-D-glucoside + H2O <=> Naringenin + beta-D-Glucose (R13081, EC 3.2.1.21). Catalysed by beta-glucosidase: 101204835, 101209588, 101211593, 101214999, 101221143, 101223112, 116401634; beta-glucosidase: 101208174, 101209136, 101209364, 101215384, 101215621, 101218046, 101220587, 116406237.
  Apigenin <=> Luteolin. Apigenin + [Reduced NADPH---hemoprotein reductase] + Oxygen <=> Luteolin + [Oxidized NADPH---hemoprotein reductase] + H2O (R06537, EC 1.14.14.82). Catalysed by flavonoid 3'-monooxygenase: 101207160.
  Tyramine <=> 4-Hydroxyphenylacetaldehyde. Tyramine + H2O + Oxygen <=> 4-Hydroxyphenylacetaldehyde + Ammonia + Hydrogen peroxide (R02382, EC 1.4.3.21). Catalysed by primary-amine oxidase: 101204200, 101210998, 101212818, 101213059, 101221992, 101222232, 101222468.
  Very-long-chain acyl-CoA <=> Very-long-chain trans-2,3-dehydroacyl-CoA. Very-long-chain acyl-CoA + NADP+ <=> Very-long-chain trans-2,3-dehydroacyl-CoA + NADPH + H+ (R10828, EC 1.3.1.93). Catalysed by very-long-chain enoyl-CoA reductase: 101213758.
  1,3-Diaminopropane <=> 3-Aminopropanal. 1,3-Diaminopropane + Oxygen + H2O <=> 3-Aminopropanal + Ammonia + Hydrogen peroxide (R03139, EC 1.4.3.21). Catalysed by primary-amine oxidase: 101204200, 101210998, 101212818, 101213059, 101221992, 101222232, 101222468.
  (S)-4-Hydroxymandelonitrile <=> Dhurrin. Dhurrin + H2O <=> (S)-4-Hydroxymandelonitrile + beta-D-Glucose (R10035, EC 3.2.1.21). Catalysed by beta-glucosidase: 101202924, 101208027, 101211580, 101211820, 101214518, 101214838, BG2, 101217315, 101220742, 116404628; beta-glucosidase: 101204835, 101209588, 101211593, 101214999, 101221143, 101223112, 116401634; beta-glucosidase: 101208174, 101209136, 101209364, 101215384, 101215621, 101218046, 101220587, 116406237.
  Sphinganine <=> Sphinganine 1-phosphate. ATP + Sphinganine <=> ADP + Sphinganine 1-phosphate (R02976, EC 2.7.1.91). Catalysed by sphingosine kinase: 101206190.
  Sphinganine 1-phosphate <=> Ethanolamine phosphate. Sphinganine 1-phosphate <=> Ethanolamine phosphate + Hexadecanal (R02464, EC 4.1.2.27). Catalysed by sphinganine-1-phosphate aldolase: 101217975.
  Sphinganine <=> Dihydroceramide. Dihydroceramide + H2O <=> Fatty acid + Sphinganine (R06518, EC 3.5.1.23). Catalysed by dihydroceramidase: 101205550, 101212358; neutral ceramidase: 101206698, 101208232, 101209656.
  Dihydroceramide <=> Phytoceramide. Dihydroceramide + 2 Ferrocytochrome b5 + Oxygen + 2 H+ <=> Phytoceramide + 2 Ferricytochrome b5 + H2O (R06526, EC 1.14.18.5). Catalysed by sphinganine C4-monooxygenase: 101203795, 101206018.
  Sphinganine <=> Phytosphingosine. Sphinganine + 2 Ferrocytochrome b5 + Oxygen + 2 H+ <=> Phytosphingosine + 2 Ferricytochrome b5 + H2O (R06525, EC 1.14.18.5). Catalysed by sphinganine C4-monooxygenase: 101203795, 101206018.
  Phytosphingosine <=> Phytoceramide. Phytoceramide + H2O <=> Fatty acid + Phytosphingosine (R06528, EC 3.5.1.23). Catalysed by neutral ceramidase: 101206698, 101208232, 101209656.
  N-Acylsphingosine <=> Ceramide 1-phosphate. ATP + N-Acylsphingosine <=> ADP + Ceramide 1-phosphate (R01495, EC 2.7.1.138). Catalysed by ceramide kinase: 101222000.
  N-Acylsphingosine <=> Sphingosine. Acyl-CoA + Sphingosine <=> CoA + N-Acylsphingosine (R01496, EC 2.3.1.291, 2.3.1.297). Catalysed by very-long-chain ceramide synthase: 101216753; ceramide synthase: 101205881.
  N-Acylsphingosine <=> Glucosylceramide. Glucosylceramide + H2O <=> D-Glucose + N-Acylsphingosine (R01498, EC 3.2.1.45). Catalysed by non-lysosomal glucosylceramidase: 101204709, 101212019, 101213022.
  S-(Hydroxymethyl)glutathione <=> S-Formylglutathione. S-(Hydroxymethyl)glutathione + NAD+ <=> S-Formylglutathione + NADH + H+ (R06983, EC 1.1.1.284). Catalysed by S-(hydroxymethyl)glutathione dehydrogenase / alcohol dehydrogenase: 101206456, 101208145, 101209737, 101211996, 101212881.
  S-Formylglutathione <=> Formate. S-Formylglutathione + H2O <=> Formate + Glutathione (R00527, EC 3.1.2.12). Catalysed by S-formylglutathione hydrolase: 101207741.
  (GlcNAc)2 (Man)5 (Asn)1 <=> (GlcNAc)3 (Man)5 (Asn)1. UDP-N-acetyl-D-glucosamine + G00012 <=> UDP + G00013 (R05983, EC 2.4.1.101). Catalysed by alpha-1,3-mannosyl-glycoprotein beta-1,2-N-acetylglucosaminyltransferase: 101218473.
  D-Galacturonate <=> 1-Phospho-alpha-D-galacturonate. ATP + D-Galacturonate <=> ADP + 1-Phospho-alpha-D-galacturonate (R01980, EC 2.7.1.44). Catalysed by galacturonokinase: 101205994.
  Molybdoenzyme molybdenum cofactor <=> Thio-molybdenum cofactor. Molybdoenzyme molybdenum cofactor + L-Cysteine + Reduced acceptor + H+ <=> Thio-molybdenum cofactor + L-Alanine + H2O + Acceptor (R11583, EC 2.8.1.9). Catalysed by molybdenum cofactor sulfurtransferase: 101220625.
  Dopamine <=> 3,4-Dihydroxyphenylacetaldehyde. Dopamine + H2O + Oxygen <=> 3,4-Dihydroxyphenylacetaldehyde + Ammonia + Hydrogen peroxide (R04300, EC 1.4.3.21). Catalysed by primary-amine oxidase: 101204200, 101210998, 101212818, 101213059, 101221992, 101222232, 101222468.
  gamma-L-Glutamyl-L-cysteine <=> 5-Oxoproline + L-Cysteine (R02743, EC 4.3.2.9). Catalysed by gamma-glutamylcyclotransferase, plant: 101208455, 101209842, 101217290.
  5-Oxoproline <=> L-Glutamate. ATP + 5-Oxoproline + 2 H2O <=> ADP + Orthophosphate + L-Glutamate (R00251, EC 3.5.2.9). Catalysed by 5-oxoprolinase (ATP-hydrolysing): 101208623.
  Propanoate <=> Propanoyl-CoA. ATP + Propanoate + CoA <=> AMP + Diphosphate + Propanoyl-CoA (R00925, EC 6.2.1.1). Catalysed by acetyl-CoA synthetase: 101203579, 101222352.
  D-Tagatose 6-phosphate <=> D-Tagatose 1,6-bisphosphate. D-Tagatose 6-phosphate + ATP <=> D-Tagatose 1,6-bisphosphate + ADP (R03236, EC 2.7.1.11). Catalysed by 6-phosphofructokinase 1: 101202739, 101204973, 101211230, 101219465, 101220466, 101220704.
  D-Tagatose 6-phosphate <=> D-Tagatose 1,6-bisphosphate. CTP + D-Tagatose 6-phosphate <=> CDP + D-Tagatose 1,6-bisphosphate (R03237, EC 2.7.1.11). Catalysed by 6-phosphofructokinase 1: 101202739, 101204973, 101211230, 101219465, 101220466, 101220704.
  D-Tagatose 6-phosphate <=> D-Tagatose 1,6-bisphosphate. UTP + D-Tagatose 6-phosphate <=> UDP + D-Tagatose 1,6-bisphosphate (R03238, EC 2.7.1.11). Catalysed by 6-phosphofructokinase 1: 101202739, 101204973, 101211230, 101219465, 101220466, 101220704.
  D-Tagatose 6-phosphate <=> D-Tagatose 1,6-bisphosphate. ITP + D-Tagatose 6-phosphate <=> IDP + D-Tagatose 1,6-bisphosphate (R03239, EC 2.7.1.11). Catalysed by 6-phosphofructokinase 1: 101202739, 101204973, 101211230, 101219465, 101220466, 101220704.
  D-myo-Inositol 1,4,5-trisphosphate <=> 1D-myo-Inositol 1,4-bisphosphate. D-myo-Inositol 1,4,5-trisphosphate + H2O <=> 1D-myo-Inositol 1,4-bisphosphate + Orthophosphate (R03394, EC 3.1.3.56). Catalysed by type I inositol polyphosphate 5-phosphatase IP5P1/2: 101215556.
  1D-myo-Inositol 1,4-bisphosphate <=> myo-Inositol 4-phosphate. 1D-myo-Inositol 1,4-bisphosphate + H2O <=> myo-Inositol 4-phosphate + Orthophosphate (R03393, EC 3.1.3.57). Catalysed by 3'(2'), 5'-bisphosphate nucleotidase / inositol polyphosphate 1-phosphatase: 101204881.
  myo-Inositol 4-phosphate <=> myo-Inositol. myo-Inositol 4-phosphate + H2O <=> myo-Inositol + Orthophosphate (R01186, EC 3.1.3.25). Catalysed by myo-inositol-1(or 4)-monophosphatase: 101218450; inositol-phosphate phosphatase / L-galactose 1-phosphate phosphatase: 101206261, 101217972; inositol-phosphate phosphatase / L-galactose 1-phosphate phosphatase / histidinol-phosphatase: 101205614.
  D-myo-Inositol 1,4,5-trisphosphate <=> 1D-myo-Inositol 1,3,4,5-tetrakisphosphate. 1D-myo-Inositol 1,3,4,5-tetrakisphosphate + H2O <=> D-myo-Inositol 1,4,5-trisphosphate + Orthophosphate (R03434, EC 3.1.3.62). Catalysed by multiple inositol-polyphosphate phosphatase / 2,3-bisphosphoglycerate 3-phosphatase: 101205760, 101205988, 101206233, 101216505, 101221482.
  1D-myo-Inositol 1,3,4,5-tetrakisphosphate <=> 1D-myo-Inositol 1,3,4-trisphosphate. ATP + 1D-myo-Inositol 1,3,4-trisphosphate <=> ADP + 1D-myo-Inositol 1,3,4,5-tetrakisphosphate (R03428, EC 2.7.1.159). Catalysed by inositol-1,3,4-trisphosphate 5/6-kinase / inositol-tetrakisphosphate 1-kinase: 101206636, 101211366, 101211396, 101218009, 101223134; inositol-1,3,4-trisphosphate 5/6-kinase: 101205169.
  D-myo-Inositol 1,4,5-trisphosphate <=> 1D-myo-Inositol 1,4,5,6-tetrakisphosphate. ATP + D-myo-Inositol 1,4,5-trisphosphate <=> ADP + 1D-myo-Inositol 1,4,5,6-tetrakisphosphate (R05800, EC 2.7.1.151). Catalysed by inositol-polyphosphate multikinase: 101222676.
  1D-myo-Inositol 1,4,5,6-tetrakisphosphate <=> 1D-myo-Inositol 1,3,4,5,6-pentakisphosphate. ATP + 1D-myo-Inositol 1,4,5,6-tetrakisphosphate <=> ADP + 1D-myo-Inositol 1,3,4,5,6-pentakisphosphate (R05801, EC 2.7.1.151). Catalysed by inositol-polyphosphate multikinase: 101222676.
  1D-myo-Inositol 3-phosphate <=> myo-Inositol. ATP + myo-Inositol <=> ADP + 1D-myo-Inositol 3-phosphate (R07279, EC 2.7.1.64). Catalysed by 1D-myo-inositol 3-kinase: 101209785.
  Agmatine <=> N-Carbamoylputrescine. Agmatine + H2O <=> N-Carbamoylputrescine + Ammonia (R01416, EC 3.5.3.12). Catalysed by agmatine deiminase: 101210752.
  N-Carbamoylputrescine <=> Putrescine. N-Carbamoylputrescine + H2O <=> Putrescine + CO2 + Ammonia (R01152, EC 3.5.1.53). Catalysed by N-carbamoylputrescine amidase: 101207902, 116401791.
  4-Aminobutyraldehyde <=> 4-Aminobutanoate. 4-Aminobutyraldehyde + NADP+ + H2O <=> 4-Aminobutanoate + NADPH + H+ (R01986, EC 1.2.1.3). Catalysed by aldehyde dehydrogenase (NAD+): 101202756, 101205263, 101209430, 101209796, 101219329, 101219569, 101221321; aldehyde dehydrogenase family 7 member A1: 101205436.
  4-Aminobutyraldehyde <=> 4-Aminobutanoate. 4-Aminobutyraldehyde + NAD+ + H2O <=> 4-Aminobutanoate + NADH + H+ (R02549, EC 1.2.1.3). Catalysed by aldehyde dehydrogenase (NAD+): 101202756, 101205263, 101209430, 101209796, 101219329, 101219569, 101221321; aldehyde dehydrogenase family 7 member A1: 101205436.
  N-Methylputrescine <=> 1-Methylpyrrolinium. N-Methylputrescine + Oxygen + H+ <=> 1-Methylpyrrolinium + Hydrogen peroxide + Ammonia (R04027, EC 1.4.3.21). Catalysed by primary-amine oxidase: 101204200, 101210998, 101212818, 101213059, 101221992, 101222232, 101222468.
  Spermidine <=> 1,3-Diaminopropane + 4-Aminobutyraldehyde. Spermidine + Oxygen + H2O <=> 1,3-Diaminopropane + 4-Aminobutyraldehyde + Hydrogen peroxide (R01914, EC 1.5.3.14). Catalysed by polyamine oxidase: 101209263.
  Spermidine <=> Putrescine. Spermidine + Oxygen + H2O <=> Putrescine + 3-Aminopropanal + Hydrogen peroxide (R09077, EC 1.5.3.17). Catalysed by polyamine oxidase: 101205765, 101213852.
  3,4-Dihydroxymandelaldehyde <=> 3,4-Dihydroxyphenylethyleneglycol. 3,4-Dihydroxyphenylethyleneglycol + NAD+ <=> 3,4-Dihydroxymandelaldehyde + NADH + H+ (R04880, EC 1.1.1.1). Catalysed by S-(hydroxymethyl)glutathione dehydrogenase / alcohol dehydrogenase: 101206456, 101208145, 101209737, 101211996, 101212881; alcohol dehydrogenase class-P: 101206036, 101209854, 101210776, 101212994, 116405020.
  L-Glutamate 5-semialdehyde <=> L-Glutamate. L-Glutamate 5-semialdehyde + NAD+ + H2O <=> L-Glutamate + NADH + H+ (R00245, EC 1.2.1.88). Catalysed by 1-pyrroline-5-carboxylate dehydrogenase: 101214440.
  3'-Phosphoadenylyl sulfate <=> Adenylyl sulfate. 3'-Phosphoadenylyl sulfate + H2O <=> Adenylyl sulfate + Orthophosphate (R00508, EC 3.1.3.7). Catalysed by 3'(2'), 5'-bisphosphate nucleotidase: 101205596, 101212119, 101215869; 3'(2'), 5'-bisphosphate nucleotidase / inositol polyphosphate 1-phosphatase: 101204881.
  alpha-D-Galactose 1-phosphate <=> UDP-alpha-D-galactose. UTP + alpha-D-Galactose 1-phosphate <=> Diphosphate + UDP-alpha-D-galactose (R00502, EC 2.7.7.64). Catalysed by UDP-sugar pyrophosphorylase: 101202798.
  UDP-L-arabinose <=> UDP-L-arabinofuranose (R09009, EC 5.4.99.30). Catalysed by reversibly glycosylated polypeptide / UDP-arabinopyranose mutase: 101203952, 101207713, 101219143, 101221070, 101221524.
  Arabinan <=> L-Arabinose. Arabinan + H2O <=> Arabinan + L-Arabinose (R01762, EC 3.2.1.55). Catalysed by alpha-L-arabinofuranosidase: 101214861.
  UDP-D-galacturonate <=> Pectin. n UDP-D-galacturonate <=> n UDP + Pectin (R05191, EC 2.4.1.43). Catalysed by alpha-1,4-galacturonosyltransferase: 101203797, 101206067, 101209082, 101209561, 101211150, 101213179, 101213906, 101214692, 101215256, 101218632, 101223005.
  Lactose <=> alpha-D-Glucose + D-Galactose. Lactose + H2O <=> alpha-D-Glucose + D-Galactose (R01678, EC 3.2.1.23). Catalysed by beta-galactosidase: 101217833; beta-galactosidase: 101204972.
  UDP-alpha-D-galactose <=> alpha-D-Galactosyl-(1->3)-1D-myo-inositol. UDP-alpha-D-galactose + myo-Inositol <=> UDP + alpha-D-Galactosyl-(1->3)-1D-myo-inositol (R01192, EC 2.4.1.123). Catalysed by inositol 3-alpha-galactosyltransferase: 101208180, GOLS (101208382), 101215109, 101216937.
  alpha-D-Galactosyl-(1->3)-1D-myo-inositol <=> Raffinose. alpha-D-Galactosyl-(1->3)-1D-myo-inositol + Sucrose <=> myo-Inositol + Raffinose (R02411, EC 2.4.1.82). Catalysed by raffinose synthase: AGA3 (101203037), 101204256, AGA2 (101211538), AGA1 (101214893), 101217277.
  Raffinose <=> Sucrose. Raffinose + H2O <=> D-Galactose + Sucrose (R01103, EC 3.2.1.22). Catalysed by alpha-galactosidase: GAL3 (101210778), 101211924, 101212167.
  Raffinose <=> Melibiose. Raffinose + H2O <=> Melibiose + D-Fructose (R02410, EC 3.2.1.26). Catalysed by beta-fructofuranosidase: 101207009, 101209367, 101215227, 101215520, 101220437, 101223138; beta-fructofuranosidase: 101204549, 101214631, 101217778, 101218389, 101218588, 116405241.
  Melibiose <=> D-Glucose. Melibiose + H2O <=> D-Galactose + D-Glucose (R01101, EC 3.2.1.22). Catalysed by alpha-galactosidase: GAL3, 101211924, 101212167.
  Raffinose <=> Stachyose. alpha-D-Galactosyl-(1->3)-1D-myo-inositol + Raffinose <=> myo-Inositol + Stachyose (R03418, EC 2.4.1.67). Catalysed by stachyose synthetase: STS (101219223).
  Stachyose <=> D-Gal alpha 1->6D-Gal alpha 1->6D-Glucose. Stachyose + H2O <=> D-Gal alpha 1->6D-Gal alpha 1->6D-Glucose + D-Fructose (R03635, EC 3.2.1.26). Catalysed by beta-fructofuranosidase: 101207009, 101209367, 101215227, 101215520, 101220437, 101223138; beta-fructofuranosidase: 101204549, 101214631, 101217778, 101218389, 101218588, 116405241.
  D-Gal alpha 1->6D-Gal alpha 1->6D-Glucose <=> D-Galactose. D-Gal alpha 1->6D-Gal alpha 1->6D-Glucose + H2O <=> D-Galactose + Melibiose (R05549, EC 3.2.1.22). Catalysed by alpha-galactosidase: GAL3, 101211924, 101212167.
  Raffinose <=> Stachyose. Stachyose + H2O <=> Raffinose + D-Galactose (R03634, EC 3.2.1.22). Catalysed by alpha-galactosidase: GAL3, 101211924, 101212167.
  1-Alkyl-2-acylglycerol <=> 1-Alkyl-2-acylglycerophosphoethanolamine. CDP-ethanolamine + 1-Alkyl-2-acylglycerol <=> CMP + 1-Alkyl-2-acylglycerophosphoethanolamine (R06364, EC 2.7.8.1). Catalysed by ethanolaminephosphotransferase: 101205809, 101207886, 101220610.
  sn-Glycerol 3-phosphate <=> Glycerol. sn-Glycerol 3-phosphate + H2O <=> Glycerol + Orthophosphate (R00841, EC 3.1.3.21). Catalysed by (DL)-glycerol-3-phosphatase: 101219736.
  sn-Glycerol 3-phosphate <=> Glycerone phosphate. sn-Glycerol 3-phosphate + NAD+ <=> Glycerone phosphate + NADH + H+ (R00842, EC 1.1.1.8). Catalysed by glycerol-3-phosphate dehydrogenase (NAD+): 101203567, 101217526, 101218307, 101221307.
  sn-Glycerol 3-phosphate <=> Glycerol. ATP + Glycerol <=> ADP + sn-Glycerol 3-phosphate (R00847, EC 2.7.1.30). Catalysed by glycerol kinase: 101210335.
  sn-Glycerol 3-phosphate <=> Glycerone phosphate. sn-Glycerol 3-phosphate + FAD <=> Glycerone phosphate + FADH2 (R00848, EC 1.1.5.3). Catalysed by glycerol-3-phosphate dehydrogenase: 101210759.
  2-Acetyl-1-alkyl-sn-glycero-3-phosphocholine <=> 1-Organyl-2-lyso-sn-glycero-3-phosphocholine. Acetyl-CoA + 1-Organyl-2-lyso-sn-glycero-3-phosphocholine <=> CoA + 2-Acetyl-1-alkyl-sn-glycero-3-phosphocholine (R03437, EC 2.3.1.67). Catalysed by lysophosphatidylcholine acyltransferase / lyso-PAF acetyltransferase: 101209255, 101218421; lysophospholipid acyltransferase: 101209553.
  1-Organyl-2-lyso-sn-glycero-3-phosphocholine <=> 1-Radyl-2-acyl-sn-glycero-3-phosphocholine. Acyl-CoA + 1-Organyl-2-lyso-sn-glycero-3-phosphocholine <=> CoA + 1-Radyl-2-acyl-sn-glycero-3-phosphocholine (R03438, EC 2.3.1.23). Catalysed by lysophosphatidylcholine acyltransferase / lyso-PAF acetyltransferase: 101209255, 101218421.
  1-Organyl-2-lyso-sn-glycero-3-phosphocholine <=> 1-Radyl-2-acyl-sn-glycero-3-phosphocholine. 1-Radyl-2-acyl-sn-glycero-3-phosphocholine + H2O <=> 1-Organyl-2-lyso-sn-glycero-3-phosphocholine + Carboxylate (R07387, EC 3.1.1.4). Catalysed by secretory phospholipase A2: 101203184; TAG lipase / steryl ester hydrolase / phospholipase A2 / LPA acyltransferase: 101220288.
  1,2-Diacyl-sn-glycerol <=> Phosphatidate. ATP + 1,2-Diacyl-sn-glycerol <=> ADP + Phosphatidate (R02240, EC 2.7.1.107). Catalysed by diacylglycerol kinase (ATP): 101208743, 101210099, 101217776, 101219598, 101221520.
  1,2-Diacyl-3-beta-D-galactosyl-sn-glycerol <=> 1,2-Diacyl-sn-glycerol. UDP-alpha-D-galactose + 1,2-Diacyl-sn-glycerol <=> UDP + 1,2-Diacyl-3-beta-D-galactosyl-sn-glycerol (R02691, EC 2.4.1.46). Catalysed by 1,2-diacylglycerol 3-beta-galactosyltransferase: 101209030, 101215352.
  1,2-Diacyl-sn-glycerol <=> Triacylglycerol. Phospholipid + 1,2-Diacyl-sn-glycerol <=> Lysophospholipid + Triacylglycerol (R05333, EC 2.3.1.158). Catalysed by phospholipid:diacylglycerol acyltransferase: 101215610, 101222563.
  1,2-Diacyl-3-beta-D-galactosyl-sn-glycerol <=> Digalactosyl-diacylglycerol. 1,2-Diacyl-3-beta-D-galactosyl-sn-glycerol + UDP-alpha-D-galactose <=> Digalactosyl-diacylglycerol + UDP (R04469, EC 2.4.1.241). Catalysed by digalactosyldiacylglycerol synthase: 101204668, 101218383.
  1,2-Diacyl-3-beta-D-galactosyl-sn-glycerol <=> 1,2-Diacyl-3-O-[beta-D-galactosyl-(1->6)-beta-D-galactosyl]-sn-glycerol. 2 1,2-Diacyl-3-beta-D-galactosyl-sn-glycerol <=> 1,2-Diacyl-3-O-[beta-D-galactosyl-(1->6)-beta-D-galactosyl]-sn-glycerol + 1,2-Diacyl-sn-glycerol (R04472, EC 2.4.1.184). Catalysed by galactolipid galactosyltransferase: 101219670, 116405548.
  (6E)-8-Hydroxygeraniol <=> (6E)-8-Oxogeranial. (6E)-8-Hydroxygeraniol + 2 NADP+ <=> (6E)-8-Oxogeranial + 2 NADPH + 2 H+ (R08499, EC 1.1.1.324). Catalysed by 8-hydroxygeraniol dehydrogenase: SECAD1 (101222715).
  delta-Carotene <=> epsilon-Carotene (R07840, EC 5.5.1.18). Catalysed by lycopene epsilon-cyclase: 101213753.
  3-(Methylthio)propanoate <=> 1,2-Dihydroxy-5-(methylthio)pent-1-en-3-one. 1,2-Dihydroxy-5-(methylthio)pent-1-en-3-one + Oxygen <=> 3-(Methylthio)propanoate + Formate + CO (R07363, EC 1.13.11.53). Catalysed by 1,2-dihydroxy-3-keto-5-methylthiopentene dioxygenase: 101204622, 101222292.
  Phytic acid <=> 1-Diphosinositol pentakisphosphate. ATP + Phytic acid <=> ADP + 1-Diphosinositol pentakisphosphate (R05799, EC 2.7.4.24). Catalysed by inositol-hexakisphosphate/diphosphoinositol-pentakisphosphate 1-kinase: 101210866.
  5-PP-InsP5 <=> 1D-myo-Inositol 1,5-bis(diphosphate) 2,3,4,6-tetrakisphosphate. ATP + 5-PP-InsP5 <=> ADP + 1D-myo-Inositol 1,5-bis(diphosphate) 2,3,4,6-tetrakisphosphate (R08964, EC 2.7.4.24). Catalysed by inositol-hexakisphosphate/diphosphoinositol-pentakisphosphate 1-kinase: 101210866.
  Lactosylceramide <=> Globotriaosylceramide. H2O + Globotriaosylceramide <=> D-Galactose + Lactosylceramide (R05961, EC 3.2.1.22). Catalysed by alpha-galactosidase: GAL3, 101211924, 101212167.
  Globotriaosylceramide <=> Globoside. H2O + Globoside <=> N-Acetyl-D-galactosamine + Globotriaosylceramide (R05963, EC 3.2.1.52). Catalysed by hexosaminidase: 101202942, 101211123, 101211792.
  Globoside <=> IV4-alpha-Gal-Gb4Cer. UDP-D-galactose + Globoside <=> UDP + IV4-alpha-Gal-Gb4Cer (R11376, EC 2.4.1.228). Catalysed by lactosylceramide 4-alpha-galactosyltransferase: 101219707, 101220697.
  NORint <=> NOR2 antigen. UDP-D-galactose + NORint <=> UDP + NOR2 antigen (R11377, EC 2.4.1.228). Catalysed by lactosylceramide 4-alpha-galactosyltransferase: 101219707, 101220697.
  GM2 <=> GM1. GM1 + H2O <=> GM2 + D-Galactose (R06010, EC 3.2.1.23). Catalysed by beta-galactosidase: 101204972.
  GM3 <=> GM2. GM2 + H2O <=> GM3 + N-Acetyl-D-galactosamine (R06004, EC 3.2.1.52). Catalysed by hexosaminidase: 101202942, 101211123, 101211792.
  Pectate <=> D-Galacturonate. Pectate + H2O <=> D-Galacturonate + Pectate (R01982, EC 3.2.1.15, 3.2.1.67). Catalysed by polygalacturonase: 101204055, 101206646, 101207212, 101207566, 101210846, 101210933, 101211411, 101211713, 101211922, 101216650, 101217206, 101219551, 101219793, 101220707, 105435117, 105435712, 116401720, 116405573; galacturan 1,4-alpha-galacturonidase: 101203348, 101204079, 101204320, 101204566, 101204752, 101209047, 101209456, 101209701, 101211984, 101212122, 101212853, 101212922, 101213162, 101214980, 101220827, 101221676, 101221903, 101222048, 101222183, 101223000, 105434482, 105434511, 105435680, 105435681, 105435717, 105436276, 105436296, 116404033, 116404474, 116404475, 116404476, 116404477, 116404528, 116405165, 116405166, 116405167, 116405168, 116405260, 116405261, 116405262, 116405266, 116405314.
  Pectate <=> 4-(4-Deoxy-alpha-D-gluc-4-enuronosyl)-D-galacturonate. Pectate <=> 4-(4-Deoxy-alpha-D-gluc-4-enuronosyl)-D-galacturonate + Pectate (R02361, EC 4.2.2.2). Catalysed by pectate lyase: 101202789, 101203012, 101205739, 101206497, 101207204, 101207535, 101208076, 101209736, 101210816, 101211379, 101217103, 101217580, 101217834, 101217922, 101218188, 101218812, 101219724.
  Phosphatidylethanolamine <=> Phosphatidate. Phosphatidylethanolamine + H2O <=> Ethanolamine + Phosphatidate (R02051, EC 3.1.4.4). Catalysed by phospholipase D1/2: 101206113, 101206396, 101207900, 101208016, 101211856, 101213442, 101215246, 101217251, 101218942, 101220522; phospholipase D3/4: 101213538.
  Phosphatidylethanolamine <=> Phosphatidylserine. Phosphatidylethanolamine + L-Serine <=> Phosphatidylserine + Ethanolamine (R07376, EC 2.7.8.29). Catalysed by phosphatidylserine synthase 2: 101205141, 101208533.
  CDP-diacylglycerol <=> Phosphatidylglycerophosphate. CDP-diacylglycerol + sn-Glycerol 3-phosphate <=> CMP + Phosphatidylglycerophosphate (R01801, EC 2.7.8.5). Catalysed by CDP-diacylglycerol---glycerol-3-phosphate 3-phosphatidyltransferase: 101221229.
  Phosphatidylglycerophosphate <=> Phosphatidylglycerol. Phosphatidylglycerophosphate + H2O <=> Phosphatidylglycerol + Orthophosphate (R02029, EC 3.1.3.27). Catalysed by phosphatidylglycerophosphatase: 101213822.
  CDP-diacylglycerol + Phosphatidylglycerol <=> Cardiolipin. Phosphatidylglycerol + CDP-diacylglycerol <=> Cardiolipin + CMP (R02030, EC 2.7.8.41). Catalysed by cardiolipin synthase (CMP-forming): 101217556.
  D-Glucose 6-phosphate <=> D-Glucose. ATP + D-Glucose <=> ADP + D-Glucose 6-phosphate (R00299, EC 2.7.1.1). Catalysed by hexokinase: 101208701, 101215511, 101216058, 101218300, 101219491, 101221598.
  D-Glucose 6-phosphate <=> D-Fructose 6-phosphate (R00771, EC 5.3.1.9). Catalysed by glucose-6-phosphate isomerase: 101217944, 101222586.
  D-Glucose 6-phosphate <=> 1D-myo-Inositol 3-phosphate (R07324, EC 5.5.1.4). Catalysed by myo-inositol-1-phosphate synthase: 101207441, 101211833, 116403566.

Name of this pathway: Metabolic pathways - Cucumis sativus (cucumber)
KEGG pathway csv01100
